Biosynthesis of various plant secondary metabolites - Leclercia sp. Colony189
KEGG pathway ler00999
Organism: Leclercia sp. Colony189 (Prokaryotes > Bacteria > Enterobacteria > Leclercia)
Projected from a reference pathway through KEGG orthologs, so not all of it need apply to this organism.
Class: Metabolism > Biosynthesis of other secondary metabolites

Reactions:
- L-Methionine => S-Adenosyl-L-methionine. Orthophosphate + Diphosphate + S-Adenosyl-L-methionine <=> ATP + L-Methionine + H2O (R00177, EC 2.5.1.6). Catalysed by S-adenosylmethionine synthetase: metK (GNG29_19015).
- cis-beta-D-Glucosyl-2-hydroxycinnamate => cis-2-Hydroxycinnamate. cis-beta-D-Glucosyl-2-hydroxycinnamate + H2O <=> cis-2-Hydroxycinnamate + D-Glucose (R04998, EC 3.2.1.21). Catalysed by beta-glucosidase: bglX (GNG29_15245).
- 3-Dehydroshikimate => 3,5-Dehydroshikimate. 3-Dehydroshikimate + NADP+ <=> 3,5-Dehydroshikimate + NADPH + H+ (R12885, EC 1.1.1.25). Catalysed by shikimate dehydrogenase: aroE (GNG29_20770).
